Cardiolipin Biosynthesis CL(10:0/10:0/17:0/21:0) (SMP0175483, PW177175)

Organism: Homo sapiens
Category: Metabolic

Description:
Cardiolipin (CL) is an important component of the inner mitochondrial membrane where it constitutes about 20% of the total lipid composition. It is essential for the optimal function of numerous enzymes that are involved in mitochondrial energy metabolism (Wikipedia). Cardiolipin biosynthesis occurs mainly in the mitochondria, but there also exists an alternative synthesis route for CDP-diacylglycerol that takes place in the endoplasmic reticulum. This second route may supplement this pathway. All membrane-localized enzymes are coloured dark green in the image. First, dihydroxyacetone phosphate (or glycerone phosphate) from glycolysis is used by the cytosolic enzyme glycerol-3-phosphate dehydrogenase [NAD(+)] to synthesize sn-glycerol 3-phosphate. Second, the mitochondrial outer membrane enzyme glycerol-3-phosphate acyltransferase esterifies an acyl-group to the sn-1 position of sn-glycerol 3-phosphate to form 1-acyl-sn-glycerol 3-phosphate (lysophosphatidic acid or LPA). Third, the enzyme 1-acyl-sn-glycerol-3-phosphate acyltransferase converts LPA into phosphatidic acid (PA or 1,2-diacyl-sn-glycerol 3-phosphate) by esterifying an acyl-group to the sn-2 position of the glycerol backbone. PA is then transferred to the inner mitochondrial membrane to continue cardiolipin synthesis. Fourth, magnesium-dependent phosphatidate cytidylyltransferase catalyzes the conversion of PA into CDP-diacylglycerol. Fifth, CDP-diacylglycerol--glycerol-3-phosphate 3-phosphatidyltransferase synthesizes phosphatidylglycerophosphate (PGP). Sixth, phosphatidylglycerophosphatase and protein-tyrosine phosphatase dephosphorylates PGP to form phosphatidylglycerol (PG). Last, cardiolipin synthase catalyzes the synthesis of cardiolipin by transferring a phosphatidyl group from a second CDP-diacylglycerol to PG. It requires a divalent metal cation cofactor.

References:
PMID 16678169, PMID 21173190, PMID 22409430, PMID 18238778, PMID 16460752, PMID 24549054, PMID 7772607, PMID 14702039, PMID 17974005